Alanine and Aspartate Metabolism in Mycobacterium tuberculosis H37Rv
Subsystem of M. tuberculosis iNJ661 (zakandrewking/Theseus), a genome-scale metabolic model of Mycobacterium tuberculosis H37Rv. It holds 11 reactions and 8 genes.

reaction | equation | compartment | EC | gene rule | PMID
ALAALAr: D-alanine-D-alanine ligase (reversible) | 2 D-Alanine + ATP <=> ADP + D-Alanyl-D-alanine + H+ + Phosphate | cytosol | 6.3.2.4 | ddlA [Rv2981c] | -
ALAR: alanine racemase | L-Alanine <=> D-Alanine | cytosol | 5.1.1.1 | alr [Rv3423c] | -
ALATA_L: L-alanine transaminase | 2-Oxoglutarate + L-Alanine <=> L-Glutamate + Pyruvate | cytosol | 2.6.1.2 | - | -
APATr: B-alanine-pyruvate aminotransferase | beta-Alanine + Pyruvate <=> L-Alanine + Malonate semialdehyde | cytosol | 2.6.1.18 | - | -
ARGSL: argininosuccinate lyase | N(omega)-(L-Arginino)succinate <=> L-Arginine + Fumarate | cytosol | 4.3.2.1 | argH [Rv1659] | -
ASPO5: L-aspartate oxidase | L-Aspartate + Fumarate => H+ + Iminoaspartate + Succinate | cytosol | 1.5.99 | nadB [Rv1595] | -
ARGSS: argininosuccinate synthase | L-Aspartate + ATP + L-Citrulline => AMP + N(omega)-(L-Arginino)succinate + H+ + Diphosphate | cytosol | 6.3.4.5 | argG [Rv1658] | -
ASNN: L-asparaginase | L-Asparagine + H2O => L-Aspartate + Ammonium | cytosol | 3.5.1.1 | ansA [Rv1538c] | -
ASNS1: asparagine synthase (glutamine-hydrolysing) | L-Aspartate + ATP + L-Glutamine + H2O => AMP + L-Asparagine + L-Glutamate + H+ + Diphosphate | cytosol | 6.3.5.4 | asnB [Rv2201] | -
ASP1DC: aspartate 1-decarboxylase | L-Aspartate + H+ => beta-Alanine + CO2 | cytosol | 4.1.1.11 | panD [Rv3601c] | -
ASPO1: L-aspartate oxidase | L-Aspartate + H2O + O2 => Hydrogen peroxide + Ammonium + Oxaloacetate | cytosol | 1.4.3.16 | nadB [Rv1595] | -